One subsystem of Gut microbiome atlas model msp_1404, a genome-scale metabolic model of Prevotella bivia (metagenomic species pangenome msp_1404): 10 reactions.
The model file names no subsystems; reactions are grouped by the subsystem or pathway that their identifiers have in BiGG, VMH, KEGG or MetaCyc, so a group may be only a fragment of its pathway.

1. Palmitoyl-CoA:oxygen 2-oxidoreductase, EC 1.3.3.6, 1.3.99.3, 1.3.99.13, 1.3.99.-
   FADH2 + (2E)-Hexadecenoyl-CoA → FAD + Palmitoyl-CoA  (cytosol)

2. (S)-3-Hydroxybutanoyl-CoA hydro-lyase, EC 4.2.1.17
   (S)-3-Hydroxybutyryl-CoA ⇌ H2O + Crotonyl-CoA  (cytosol)

3. Butanoyl-CoA:oxygen 2-oxidoreductase, EC 1.3.3.6, 1.3.99.2, 1.3.99.3, 1.3.99.-
   Crotonyl-CoA + FADH2 → FAD + Butyryl-CoA  (cytosol)

4. Octanoyl-CoA:oxygen 2-oxidoreductase, EC 1.3.3.6, 1.3.99.3, 1.3.99.13, 1.3.99.-
   FADH2 + (2E)-Octenoyl-CoA → FAD + Octanoyl-CoA  (cytosol)

5. Lauroyl-CoA:(acceptor) 2,3-oxidoreductase, EC 1.3.3.6, 1.3.99.3, 1.3.99.13, 1.3.99.-
   FADH2 + (2E)-Dodecenoyl-CoA → FAD + Lauroyl-CoA  (cytosol)

6. Tetradecanoyl-CoA:(acceptor) 2,3-oxidoreductase, EC 1.3.3.6, 1.3.99.3, 1.3.99.13, 1.3.99.-
   FADH2 + (2E)-Tetradecenoyl-CoA → FAD + Myristoyl-CoA  (cytosol)

7. Hexanoyl-CoA:(acceptor) 2,3-oxidoreductase, EC 1.3.3.6, 1.3.99.2, 1.3.99.3, 1.3.99.13, 1.3.99.-
   FADH2 + (2E)-Hexenoyl-CoA → FAD + Hexanoyl-CoA  (cytosol)

8. Decanoyl-CoA:(acceptor) 2,3-oxidoreductase, EC 1.3.3.6, 1.3.99.3, 1.3.99.13, 1.3.99.-
   FADH2 + (2E)-Decenoyl-CoA → FAD + Decanoyl-CoA  (cytosol)

9. primary_alcohol:NAD+ oxidoreductase, EC 1.1.1.1, 1.1.1.71
   NADH + H+ + RCHO → NAD + 1-Alcohol  (cytosol)

10. Rubredoxin:NAD+ oxidoreductase, EC 1.18.1.1, 1.18.1.4
   NAD + Reduced rubredoxin ⇌ NADH + H+ + Oxidized rubredoxin  (cytosol)

Subsystem: Fatty Acid Degradation